Metabolic pathways - Xylanimonas cellulosilytica (part 4 of 6)
KEGG pathway xce01100
Organism: Xylanimonas cellulosilytica (Prokaryotes > Bacteria > Actinomycetota > Xylanimonas)
The steps and any description are KEGG's general ones. This genome's genes are matched to them by orthology.

[Further reactions]
  Decanoyl-[acp] + Malonyl-[acyl-carrier protein] <=> 3-Oxododecanoyl-[acp]. Decanoyl-[acp] + Malonyl-[acyl-carrier protein] <=> 3-Oxododecanoyl-[acp] + CO2 + Acyl-carrier protein (R04963, EC 2.3.1.179). Catalysed by 3-oxoacyl-[acyl-carrier-protein] synthase II: Xcel_2138.
  3-Oxododecanoyl-[acp] <=> (3R)-3-Hydroxydodecanoyl-[acyl-carrier protein]. (3R)-3-Hydroxydodecanoyl-[acyl-carrier protein] + NADP+ <=> 3-Oxododecanoyl-[acp] + NADPH + H+ (R04964, EC 1.1.1.100). Catalysed by 3-oxoacyl-[acyl-carrier protein] reductase: Xcel_3114.
  Dodecanoyl-[acyl-carrier protein] + Malonyl-[acyl-carrier protein] <=> 3-Oxotetradecanoyl-[acp]. Dodecanoyl-[acyl-carrier protein] + Malonyl-[acyl-carrier protein] <=> 3-Oxotetradecanoyl-[acp] + CO2 + Acyl-carrier protein (R04726, EC 2.3.1.179). Catalysed by 3-oxoacyl-[acyl-carrier-protein] synthase II: Xcel_2138.
  3-Oxotetradecanoyl-[acp] <=> (3R)-3-Hydroxytetradecanoyl-[acyl-carrier protein]. (3R)-3-Hydroxytetradecanoyl-[acyl-carrier protein] + NADP+ <=> 3-Oxotetradecanoyl-[acp] + NADPH + H+ (R04566, EC 1.1.1.100). Catalysed by 3-oxoacyl-[acyl-carrier protein] reductase: Xcel_3114.
  Tetradecanoyl-[acp] + Malonyl-[acyl-carrier protein] <=> 3-Oxohexadecanoyl-[acp]. Tetradecanoyl-[acp] + Malonyl-[acyl-carrier protein] <=> 3-Oxohexadecanoyl-[acp] + CO2 + Acyl-carrier protein (R04968, EC 2.3.1.179). Catalysed by 3-oxoacyl-[acyl-carrier-protein] synthase II: Xcel_2138.
  3-Oxohexadecanoyl-[acp] <=> (3R)-3-Hydroxypalmitoyl-[acyl-carrier protein]. (3R)-3-Hydroxypalmitoyl-[acyl-carrier protein] + NADP+ <=> 3-Oxohexadecanoyl-[acp] + NADPH + H+ (R04543, EC 1.1.1.100). Catalysed by 3-oxoacyl-[acyl-carrier protein] reductase: Xcel_3114.
  3-Oxopropanoate <=> 3-Hydroxypropanoate. 3-Hydroxypropanoate + NADP+ <=> 3-Oxopropanoate + NADPH + H+ (R09289, EC 1.1.1.-). Catalysed by 3-hydroxypropanoate dehydrogenase: Xcel_0678.
  Propanoyl-CoA <=> (S)-Methylmalonyl-CoA. ATP + Propanoyl-CoA + HCO3- <=> ADP + Orthophosphate + (S)-Methylmalonyl-CoA (R01859, EC 6.4.1.3). Catalysed by acetyl-CoA/propionyl-CoA/long-chain acyl-CoA carboxylase, biotin carboxylase, biotin carboxyl carrier protein: Xcel_1012; propionyl-CoA/long-chain acyl-CoA carboxylase carboxyl transferase subunit: Xcel_1021.
  Long-chain trans-2-enoyl-[acyl-carrier protein] => Long-chain acyl-[acyl-carrier protein]. Long-chain acyl-[acyl-carrier protein] + NAD+ <=> Long-chain trans-2-enoyl-[acyl-carrier protein] + NADH + H+ (R13261, EC 1.3.1.118). Catalysed by meromycolic acid enoyl-[acyl-carrier protein] reductase: Xcel_1417.
  Very-long-chain trans-2-enoyl-[acyl-carrier protein] => Very-long-chain acyl-[acyl-carrier protein]. Very-long-chain acyl-[acyl-carrier protein] + NAD+ <=> Very-long-chain trans-2-enoyl-[acyl-carrier protein] + NADH + H+ (R13265, EC 1.3.1.118). Catalysed by meromycolic acid enoyl-[acyl-carrier protein] reductase: Xcel_1417.
  Ultra-long-chain mono-unsaturated trans-2-enoyl-[acyl-carrier protein] <=> Ultra-long-chain mono-unsaturated acyl-[acyl-carrier protein]. Ultra-long-chain mono-unsaturated acyl-[acyl-carrier protein] + NAD+ <=> Ultra-long-chain mono-unsaturated trans-2-enoyl-[acyl-carrier protein] + NADH + H+ (R13269, EC 1.3.1.118). Catalysed by meromycolic acid enoyl-[acyl-carrier protein] reductase: Xcel_1417.
  Ultra-long-chain di-unsaturated trans-2-enoyl-[acyl-carrier protein] <=> Ultra-long-chain di-unsaturated acyl-[acyl-carrier protein]. Ultra-long-chain di-unsaturated acyl-[acyl-carrier protein] + NAD+ <=> Ultra-long-chain di-unsaturated trans-2-enoyl-[acyl-carrier protein] + NADH + H+ (R13273, EC 1.3.1.118). Catalysed by meromycolic acid enoyl-[acyl-carrier protein] reductase: Xcel_1417.
  Catechol <=> 2-Hydroxymuconate semialdehyde. Catechol + Oxygen <=> 2-Hydroxymuconate semialdehyde (R00816, EC 1.13.11.2). Catalysed by catechol 2,3-dioxygenase: Xcel_0337.
  Acetaldehyde <=> Acetyl-CoA. Acetaldehyde + CoA + NAD+ <=> Acetyl-CoA + NADH + H+ (R00228, EC 1.2.1.10). Catalysed by acetaldehyde dehydrogenase / alcohol dehydrogenase: Xcel_2405.
  4-Methylcatechol <=> 2-Hydroxy-5-methyl-cis,cis-muconic semialdehyde. 4-Methylcatechol + Oxygen <=> 2-Hydroxy-5-methyl-cis,cis-muconic semialdehyde (R05295, EC 1.13.11.2). Catalysed by catechol 2,3-dioxygenase: Xcel_0337.
  OPC8-CoA <=> trans-2-Enoyl-OPC8-CoA. OPC8-CoA + FAD <=> trans-2-Enoyl-OPC8-CoA + FADH2 (R07888, EC 1.3.3.6). Catalysed by acyl-CoA oxidase: Xcel_3111.
  3-Oxo-OPC8-CoA <=> OPC6-CoA. OPC6-CoA + Acetyl-CoA <=> CoA + 3-Oxo-OPC8-CoA (R07891, EC 2.3.1.16). Catalysed by acetyl-CoA acyltransferase: Xcel_1892.
  OPC6-CoA <=> trans-2-Enoyl-OPC6-CoA. OPC6-CoA + FAD <=> trans-2-Enoyl-OPC6-CoA + FADH2 (R07892, EC 1.3.3.6). Catalysed by acyl-CoA oxidase: Xcel_3111.
  3-Oxo-OPC6-CoA <=> OPC4-CoA. OPC4-CoA + Acetyl-CoA <=> CoA + 3-Oxo-OPC6-CoA (R07895, EC 2.3.1.16). Catalysed by acetyl-CoA acyltransferase: Xcel_1892.
  OPC4-CoA <=> trans-2-Enoyl-OPC4-CoA. OPC4-CoA + FAD <=> trans-2-Enoyl-OPC4-CoA + FADH2 (R07896, EC 1.3.3.6). Catalysed by acyl-CoA oxidase: Xcel_3111.
  3-Oxo-OPC4-CoA <=> (+)-7-Isojasmonic acid CoA. (+)-7-Isojasmonic acid CoA + Acetyl-CoA <=> CoA + 3-Oxo-OPC4-CoA (R07899, EC 2.3.1.16). Catalysed by acetyl-CoA acyltransferase: Xcel_1892.
  2-Oxoglutarate <=> L-Glutamate. L-Glutamate + NADP+ + H2O <=> 2-Oxoglutarate + Ammonia + NADPH + H+ (R00248, EC 1.4.1.13, 1.4.1.3, 1.4.1.4). Catalysed by glutamate dehydrogenase (NAD(P)+): Xcel_2621; glutamate dehydrogenase (NADP+): Xcel_2296; glutamate synthase (NADPH) large chain: Xcel_1503; glutamate synthase (NADPH) small chain: Xcel_1504.
  D-Erythrose 4-phosphate + Glycerone phosphate <=> Sedoheptulose 1,7-bisphosphate. Sedoheptulose 1,7-bisphosphate <=> Glycerone phosphate + D-Erythrose 4-phosphate (R01829, EC 4.1.2.13). Catalysed by fructose-bisphosphate aldolase, class II: Xcel_0078, Xcel_3142.
  5'-Methylthioadenosine <=> S-Methyl-5-thio-D-ribose 1-phosphate. 5'-Methylthioadenosine + Orthophosphate <=> Adenine + S-Methyl-5-thio-D-ribose 1-phosphate (R01402, EC 2.4.2.28). Catalysed by purine-nucleoside/S-methyl-5'-thioadenosine phosphorylase / adenosine deaminase: Xcel_1288.
  Dolichyl phosphate D-mannose + [Protein]-L-serine <=> (Man)1 (Ser/Thr)1. Dolichyl phosphate D-mannose + [Protein]-L-serine <=> Dolichyl phosphate + G13027 (R07620, EC 2.4.1.109). Catalysed by dolichyl-phosphate-mannose-protein mannosyltransferase: Xcel_2736.
  5-Oxopentanoate <=> Glutarate. 5-Oxopentanoate + NAD+ + H2O <=> Glutarate + NADH + H+ (R02401, EC 1.2.1.20). Catalysed by succinate-semialdehyde dehydrogenase / glutarate-semialdehyde dehydrogenase: Xcel_0690, Xcel_1228.
  Glutaryl-CoA <=> Crotonoyl-CoA. Glutaryl-CoA + Electron-transferring flavoprotein <=> Crotonoyl-CoA + Reduced electron-transferring flavoprotein + CO2 (R02488, EC 1.3.8.6). Catalysed by glutaryl-CoA dehydrogenase: Xcel_0223.
  L-2-Aminoadipate <=> 2-Oxoadipate. L-2-Aminoadipate + 2-Oxoglutarate <=> 2-Oxoadipate + L-Glutamate (R01939, EC 2.6.1.39). Catalysed by 2-aminoadipate transaminase: Xcel_3370.
  D-Glycerate <=> 2-Phospho-D-glycerate. D-Glycerate + ATP <=> 2-Phospho-D-glycerate + ADP (R08572, EC 2.7.1.165). Catalysed by glycerate 2-kinase: Xcel_2626.
  2-Phosphoglycolate <=> Glycolate. 2-Phosphoglycolate + H2O <=> Glycolate + Orthophosphate (R01334, EC 3.1.3.18). Catalysed by phosphoglycolate phosphatase: Xcel_0364.
  Glyoxylate + L-Glutamate <=> 2-Oxoglutarate + Glycine. Glycine + 2-Oxoglutarate <=> Glyoxylate + L-Glutamate (R00372, EC 2.6.1.-). Catalysed by 2-aminoadipate transaminase: Xcel_3370.
  Glyoxylate <=> Glycine. L-Alanine + Glyoxylate <=> Pyruvate + Glycine (R00369, EC 2.6.1.-). Catalysed by 2-aminoadipate transaminase: Xcel_3370.
  Malonyl-[acp] methyl ester <=> 3-Ketoglutaryl-[acp] methyl ester. Malonyl-[acp] methyl ester + Malonyl-[acyl-carrier protein] <=> 3-Ketoglutaryl-[acp] methyl ester + CO2 + Acyl-carrier protein (R10115, EC 2.3.1.179). Catalysed by 3-oxoacyl-[acyl-carrier-protein] synthase II: Xcel_2138.
  3-Ketoglutaryl-[acp] methyl ester <=> 3-Hydroxyglutaryl-[acp] methyl ester. 3-Ketoglutaryl-[acp] methyl ester + NADPH + H+ <=> 3-Hydroxyglutaryl-[acp] methyl ester + NADP+ (R10116, EC 1.1.1.100). Catalysed by 3-oxoacyl-[acyl-carrier protein] reductase: Xcel_3114.
  Glutaryl-[acp] methyl ester <=> 3-Ketopimeloyl-[acp] methyl ester. Glutaryl-[acp] methyl ester + Malonyl-[acyl-carrier protein] <=> 3-Ketopimeloyl-[acp] methyl ester + CO2 + Acyl-carrier protein (R10119, EC 2.3.1.179). Catalysed by 3-oxoacyl-[acyl-carrier-protein] synthase II: Xcel_2138.
  3-Ketopimeloyl-[acp] methyl ester <=> 3-Hydroxypimeloyl-[acp] methyl ester. 3-Ketopimeloyl-[acp] methyl ester + NADPH + H+ <=> 3-Hydroxypimeloyl-[acp] methyl ester + NADP+ (R10120, EC 1.1.1.100). Catalysed by 3-oxoacyl-[acyl-carrier protein] reductase: Xcel_3114.
  2-Methoxy-6-all-trans-polyprenyl-1,4-benzoquinol <=> 5-Methoxy-2-methyl-3-(all-trans-polyprenyl)benzene-1,4-diol. S-Adenosyl-L-methionine + 2-Methoxy-6-all-trans-polyprenyl-1,4-benzoquinol <=> S-Adenosyl-L-homocysteine + 5-Methoxy-2-methyl-3-(all-trans-polyprenyl)benzene-1,4-diol (R09737, EC 2.1.1.201). Catalysed by demethylmenaquinone methyltransferase / 2-methoxy-6-polyprenyl-1,4-benzoquinol methylase: Xcel_0467.
  UDP-glucose <=> UDP-glucuronate. UDP-glucose + H2O + 2 NAD+ <=> UDP-glucuronate + 2 NADH + 2 H+ (R00286, EC 1.1.1.22). Catalysed by UDPglucose 6-dehydrogenase: Xcel_2850.
  D-Xylulose <=> D-Xylulose 5-phosphate. ATP + D-Xylulose <=> ADP + D-Xylulose 5-phosphate (R01639, EC 2.7.1.17). Catalysed by xylulokinase: Xcel_2828.
  N1-(5-Phospho-alpha-D-ribosyl)-5,6-dimethylbenzimidazole <=> alpha-Ribazole. N1-(5-Phospho-alpha-D-ribosyl)-5,6-dimethylbenzimidazole + H2O <=> alpha-Ribazole + Orthophosphate (R04594, EC 3.1.3.73). Catalysed by ribonuclease H / adenosylcobalamin/alpha-ribazole phosphatase: Xcel_2083.
  trans-Cinnamate <=> cis-3-(3-Carboxyethenyl)-3,5-cyclohexadiene-1,2-diol. trans-Cinnamate + Oxygen + NADH + H+ <=> cis-3-(3-Carboxyethenyl)-3,5-cyclohexadiene-1,2-diol + NAD+ (R06783, EC 1.14.12.19). Catalysed by 3-phenylpropionate/trans-cinnamate dioxygenase ferredoxin reductase component: Xcel_0739, Xcel_3061; 3-phenylpropionate/trans-cinnamate dioxygenase ferredoxin component: Xcel_1359.
  3-Oxoadipyl-CoA <=> Succinyl-CoA. Succinyl-CoA + Acetyl-CoA <=> CoA + 3-Oxoadipyl-CoA (R00829, EC 2.3.1.16). Catalysed by acetyl-CoA acyltransferase: Xcel_1892.
  L-Galactose <=> L-Galactono-1,4-lactone. L-Galactose + NAD+ <=> L-Galactono-1,4-lactone + NADH + H+ (R07675, EC 1.1.1.122). Catalysed by D-threo-aldose 1-dehydrogenase: Xcel_2224.
  (6Z,9Z,12Z,15Z,18Z,21Z)-Tetracosahexaenoyl-CoA => (2E,6Z,9Z,12Z,15Z,18Z,21Z)-Tetracosaheptaenoyl-CoA. (6Z,9Z,12Z,15Z,18Z,21Z)-Tetracosahexaenoyl-CoA + Oxygen <=> (2E,6Z,9Z,12Z,15Z,18Z,21Z)-Tetracosaheptaenoyl-CoA + Hydrogen peroxide (R07934, EC 1.3.3.6). Catalysed by acyl-CoA oxidase: Xcel_3111.
  (6Z,9Z,12Z,15Z,18Z)-Tetracosapentaenoyl-CoA => (2E,6Z,9Z,12Z,15Z,18Z)-Tetracosahexaenoyl-CoA. (6Z,9Z,12Z,15Z,18Z)-Tetracosapentaenoyl-CoA + Oxygen <=> (2E,6Z,9Z,12Z,15Z,18Z)-Tetracosahexaenoyl-CoA + Hydrogen peroxide (R07950, EC 1.3.3.6). Catalysed by acyl-CoA oxidase: Xcel_3111.
  Anthraniloyl-CoA <=> 2-Methylquinolin-4-ol. Anthraniloyl-CoA + 2 Malonyl-CoA <=> 2-Methylquinolin-4-ol + 3 CO2 + 3 CoA (R12049, EC 2.3.1.-). Catalysed by acyl carrier protein: Xcel_2137.
  Indoleglycerol phosphate <=> Indole. Indoleglycerol phosphate <=> Indole + D-Glyceraldehyde 3-phosphate (R02340, EC 4.2.1.20). Catalysed by tryptophan synthase alpha chain: Xcel_1501; tryptophan synthase beta chain: Xcel_1500.
  Acetate <=> Acetyl-CoA. ATP + Acetate + CoA <=> AMP + Diphosphate + Acetyl-CoA (R00235, EC 6.2.1.1). Catalysed by acetyl-CoA synthetase: Xcel_0318.
  5,10-Methylenetetrahydrofolate <=> 5-Methyltetrahydrofolate. 5-Methyltetrahydrofolate + NAD+ <=> 5,10-Methylenetetrahydrofolate + NADH + H+ (R07168, EC 1.5.1.54). Catalysed by methylenetetrahydrofolate reductase (NADH): Xcel_0051.
  2-Oxo-3-hydroxy-4-phosphobutanoate <=> O-Phospho-4-hydroxy-L-threonine. O-Phospho-4-hydroxy-L-threonine + 2-Oxoglutarate <=> 2-Oxo-3-hydroxy-4-phosphobutanoate + L-Glutamate (R05085, EC 2.6.1.52). Catalysed by phosphoserine aminotransferase: Xcel_2846.
  L-Lysine <=> Cadaverine. L-Lysine <=> Cadaverine + CO2 (R00462, EC 4.1.1.18). Catalysed by lysine decarboxylase: Xcel_1803.
  Thiamin monophosphate <=> Thiamine. Thiamin monophosphate + H2O <=> Thiamine + Orthophosphate (R02135, EC 3.1.3.100). Catalysed by ribosome biogenesis GTPase / thiamine phosphate phosphatase: Xcel_2495.
  L-Threonine <=> 2-Oxobutanoate. L-Threonine <=> 2-Oxobutanoate + Ammonia (R00996, EC 4.3.1.19). Catalysed by threonine dehydratase: Xcel_2636.
  (Gal)1 (GlcNAc)2 (S)1 <=> (Gal)1 (GlcNAc)1 (S)1. G13074 + H2O <=> G01391 + N-Acetyl-D-glucosamine (R07809, EC 3.2.1.52). Catalysed by hexosaminidase: Xcel_2737.
  (Gal)1 (GlcNAc)2 (S)2 <=> (Gal)1 (GlcNAc)1 (S)1. G13073 + H2O <=> G01391 + N-Acetyl-D-glucosamine 6-sulfate (R07810, EC 3.2.1.52). Catalysed by hexosaminidase: Xcel_2737.
  Very-long-chain acyl-CoA <=> Very-long-chain alpha-carboxyacyl-CoA. ATP + Very-long-chain acyl-CoA + HCO3- <=> ADP + Orthophosphate + Very-long-chain alpha-carboxyacyl-CoA (R13256, EC 6.4.1.-). Catalysed by acetyl-CoA/propionyl-CoA/long-chain acyl-CoA carboxylase, biotin carboxylase, biotin carboxyl carrier protein: Xcel_1012; propionyl-CoA/long-chain acyl-CoA carboxylase carboxyl transferase subunit: Xcel_1021.
  (2R)-3-Sulfolactate <=> 3-Sulfopyruvate. (2R)-3-Sulfolactate + NAD+ <=> 3-Sulfopyruvate + NADH + H+ (R07136, EC 1.1.1.37). Catalysed by malate dehydrogenase: Xcel_0743.
  Propanoyl-CoA <=> Propenoyl-CoA. Propanoyl-CoA + Oxygen <=> Propenoyl-CoA + Hydrogen peroxide (R12356, EC 1.3.3.6). Catalysed by acyl-CoA oxidase: Xcel_3111.
  O-Phospho-L-homoserine <=> L-Threonine. O-Phospho-L-homoserine + H2O <=> L-Threonine + Orthophosphate (R01466, EC 4.2.3.1). Catalysed by threonine synthase: Xcel_2464.
  L-Ribulose 5-phosphate <=> D-Xylulose 5-phosphate (R05850, EC 5.1.3.4). Catalysed by L-ribulose-5-phosphate 4-epimerase: Xcel_0402.
  GTP <=> (8S)-3',8-Cyclo-7,8-dihydroguanosine 5'-triphosphate. GTP + S-Adenosyl-L-methionine + Reduced acceptor <=> (8S)-3',8-Cyclo-7,8-dihydroguanosine 5'-triphosphate + 5'-Deoxyadenosine + L-Methionine + Acceptor (R09394, EC 4.1.99.22). Catalysed by GTP 3',8-cyclase: Xcel_1832.
  (8S)-3',8-Cyclo-7,8-dihydroguanosine 5'-triphosphate <=> Precursor Z. (8S)-3',8-Cyclo-7,8-dihydroguanosine 5'-triphosphate + H2O <=> Precursor Z + Diphosphate (R11372, EC 4.6.1.17). Catalysed by cyclic pyranopterin monophosphate synthase: Xcel_1818.
  Adenylated molybdopterin <=> Molybdoenzyme molybdenum cofactor. Adenylated molybdopterin + Molybdate <=> Molybdoenzyme molybdenum cofactor + AMP + H2O (R09735, EC 2.10.1.1). Catalysed by molybdopterin molybdotransferase: Xcel_1819, Xcel_1829.
  L-Serine <=> Pyruvate. L-Serine <=> Pyruvate + Ammonia (R00220, EC 4.3.1.19). Catalysed by threonine dehydratase: Xcel_2636.
  L-Glutamate + L-Cysteine <=> gamma-L-Glutamyl-L-cysteine. ATP + L-Glutamate + L-Cysteine <=> ADP + Orthophosphate + gamma-L-Glutamyl-L-cysteine (R00894, EC 6.3.2.2). Catalysed by glutamate---cysteine ligase / carboxylate-amine ligase: Xcel_0681, Xcel_1896.
  UDP-2-acetamido-3-amino-2,3-dideoxy-alpha-D-glucuronate <=> UDP-2,3-diacetamido-2,3-dideoxy-alpha-D-glucuronate. Acetyl-CoA + UDP-2-acetamido-3-amino-2,3-dideoxy-alpha-D-glucuronate <=> CoA + UDP-2,3-diacetamido-2,3-dideoxy-alpha-D-glucuronate (R10100, EC 2.3.1.201). Catalysed by UDP-2-acetamido-3-amino-2,3-dideoxy-glucuronate N-acetyltransferase: Xcel_2688.
  1D-myo-Inositol 3-phosphate <=> myo-Inositol. 1D-myo-Inositol 3-phosphate + H2O <=> myo-Inositol + Orthophosphate (R01187, EC 3.1.3.25). Catalysed by myo-inositol-1(or 4)-monophosphatase: Xcel_1925.
  N-Acetylputrescine <=> N4-Acetylaminobutanal. N-Acetylputrescine + H2O + Oxygen <=> N4-Acetylaminobutanal + Ammonia + Hydrogen peroxide (R04025, EC 1.4.3.4). Catalysed by monoamine oxidase: Xcel_0068.
  2-Oxo-2,3-dihydrofuran-5-acetate <=> 3-Oxoadipate. 2-Oxo-2,3-dihydrofuran-5-acetate + H2O <=> 3-Oxoadipate (R02991, EC 3.1.1.24). Catalysed by 3-oxoadipate enol-lactonase: Xcel_1764.
  1-Acyl-sn-glycerol 3-phosphate <=> Phosphatidate. Phosphatidate + CoA <=> 1-Acyl-sn-glycerol 3-phosphate + Acyl-CoA (R02241, EC 2.3.1.51). Catalysed by 1-acyl-sn-glycerol-3-phosphate acyltransferase: Xcel_0053, Xcel_2000.
  1,2-Diacyl-sn-glycerol <=> Triacylglycerol. Triacylglycerol + CoA <=> 1,2-Diacyl-sn-glycerol + Acyl-CoA (R02251, EC 2.3.1.20). Catalysed by wax synthase / diacylglycerol O-acyltransferase: Xcel_2403.
  (S)-1-Pyrroline-5-carboxylate <=> L-Proline. L-Proline + NAD+ <=> (S)-1-Pyrroline-5-carboxylate + NADH + H+ (R01248, EC 1.5.1.2). Catalysed by pyrroline-5-carboxylate reductase: Xcel_0399.
  Succinate semialdehyde <=> Succinate. Succinate semialdehyde + NAD+ + H2O <=> Succinate + NADH + H+ (R00713, EC 1.2.1.16). Catalysed by succinate-semialdehyde dehydrogenase / glutarate-semialdehyde dehydrogenase: Xcel_0690, Xcel_1228.
  Succinate semialdehyde <=> Succinate. Succinate semialdehyde + NADP+ + H2O <=> Succinate + NADPH + H+ (R00714, EC 1.2.1.16, 1.2.1.79). Catalysed by succinate-semialdehyde dehydrogenase / glutarate-semialdehyde dehydrogenase: Xcel_0690, Xcel_1228.
  Phosphatidate <=> CDP-diacylglycerol. CTP + Phosphatidate <=> Diphosphate + CDP-diacylglycerol (R01799, EC 2.7.7.41). Catalysed by phosphatidate cytidylyltransferase: Xcel_1184.
  Fe-coproporphyrin III <=> Heme. Fe-coproporphyrin III + 2 S-Adenosyl-L-methionine <=> Heme + 2 CO2 + 2 5'-Deoxyadenosine + 2 L-Methionine (R12002, EC 1.3.98.6). Catalysed by AdoMet-dependent heme synthase: Xcel_3125.
  L-Arogenate <=> L-Phenylalanine. L-Arogenate <=> L-Phenylalanine + H2O + CO2 (R00691, EC 4.2.1.51). Catalysed by prephenate dehydratase: Xcel_0967.
  Hexadecanoic acid <=> Palmitoyl-CoA. ATP + Hexadecanoic acid + CoA <=> AMP + Palmitoyl-CoA + Diphosphate (R01280, EC 6.2.1.3). Catalysed by long-chain-fatty-acid---CoA ligase: Xcel_1122, Xcel_1856, Xcel_1973, Xcel_2003.
  Ubiquinone + NADH + H+ => Ubiquinol + NAD+. Ubiquinone + NADH + H+ + 4 H+ <=> Ubiquinol + NAD+ + 4 H+ (R11945, EC 7.1.1.2). Catalysed by NADH-quinone oxidoreductase subunit A: Xcel_0469; NADH-quinone oxidoreductase subunit B: Xcel_0470; NADH-quinone oxidoreductase subunit C: Xcel_0471; NADH-quinone oxidoreductase subunit D: Xcel_0472, subunit; NADH-quinone oxidoreductase subunit E: Xcel_0473; NADH-quinone oxidoreductase subunit F: Xcel_0474; NADH-quinone oxidoreductase subunit G: Xcel_0475; NADH-quinone oxidoreductase subunit H: Xcel_0476; NADH-quinone oxidoreductase subunit I: Xcel_0477; NADH-quinone oxidoreductase subunit J: Xcel_0478; NADH-quinone oxidoreductase subunit K: Xcel_0479; NADH-quinone oxidoreductase subunit L: Xcel_0480; NADH-quinone oxidoreductase subunit M: Xcel_0481; NADH-quinone oxidoreductase subunit N: Xcel_0482.
  D-Ribose 5-phosphate <=> 5-Phospho-alpha-D-ribose 1-diphosphate. ATP + D-Ribose 5-phosphate <=> AMP + 5-Phospho-alpha-D-ribose 1-diphosphate (R01049, EC 2.7.6.1). Catalysed by ribose-phosphate pyrophosphokinase: Xcel_2708.
  D-Ribose 5-phosphate + D-Glyceraldehyde 3-phosphate + L-Glutamine <=> Pyridoxal phosphate. D-Ribose 5-phosphate + D-Glyceraldehyde 3-phosphate + L-Glutamine <=> Pyridoxal phosphate + L-Glutamate + 3 H2O + Orthophosphate (R10089, EC 4.3.3.6). Catalysed by pyridoxal 5'-phosphate synthase pdxS subunit: Xcel_1662; pyridoxal 5'-phosphate synthase pdxT subunit: Xcel_1664.
  2-Oxoadipate <=> Glutaryl-CoA. 2-Oxoadipate + CoA + NAD+ <=> Glutaryl-CoA + CO2 + NADH + H+ (R01933, EC 1.2.1.-). Catalysed by dihydrolipoyl dehydrogenase: Xcel_2352.
  Cadaverine <=> N-Hydroxycadaverine. Cadaverine + FADH2 + Oxygen <=> N-Hydroxycadaverine + FAD + H2O (R13598, EC 1.14.13.-). Catalysed by putrescine/cadaverine/1,3-diaminopropane N-hydroxylase: Xcel_1802.
  Malonyl-[acyl-carrier protein] + Hexadecanoyl-[acp] <=> 3-Oxostearoyl-[acp]. Hexadecanoyl-[acp] + Malonyl-[acyl-carrier protein] <=> 3-Oxostearoyl-[acp] + Acyl-carrier protein + CO2 (R07762, EC 2.3.1.179). Catalysed by 3-oxoacyl-[acyl-carrier-protein] synthase II: Xcel_2138.
  3-Oxostearoyl-[acp] <=> (3R)-3-Hydroxyoctadecanoyl-[acyl-carrier protein]. 3-Oxostearoyl-[acp] + NADPH + H+ <=> (3R)-3-Hydroxyoctadecanoyl-[acyl-carrier protein] + NADP+ (R07763, EC 1.1.1.100). Catalysed by 3-oxoacyl-[acyl-carrier protein] reductase: Xcel_3114.
  Octanoic acid <=> [Lipoyl-carrier protein E2]-N6-octanoyl-L-lysine. ATP + Octanoic acid + Lipoyl-carrier protein E2 <=> [Lipoyl-carrier protein E2]-N6-octanoyl-L-lysine + AMP + Diphosphate (R12429, EC 6.3.1.20). Catalysed by lipoate---protein ligase: Xcel_2379.
  CoA <=> Acyl-carrier protein. CoA + Apo-[acyl-carrier protein] <=> Adenosine 3',5'-bisphosphate + Acyl-carrier protein (R01625, EC 2.7.8.7). Catalysed by holo-[acyl-carrier protein] synthase: Xcel_0668.
  Acetoacetyl-CoA <=> Acetoacetate. Succinyl-CoA + Acetoacetate <=> Succinate + Acetoacetyl-CoA (R00410, EC 2.8.3.5). Catalysed by 3-oxoacid CoA-transferase subunit A: Xcel_2105; 3-oxoacid CoA-transferase subunit B: Xcel_2106.
  Propanoyl-CoA <=> Propanoyl phosphate. Propanoyl-CoA + Orthophosphate <=> Propanoyl phosphate + CoA (R00921, EC 2.3.1.8). Catalysed by phosphate acetyltransferase: Xcel_0693.
  Propanoyl-CoA <=> 2-Methylacetoacetyl-CoA. Propanoyl-CoA + Acetyl-CoA <=> CoA + 2-Methylacetoacetyl-CoA (R00927, EC 2.3.1.16). Catalysed by acetyl-CoA acyltransferase: Xcel_1892.
  Propanoyl-CoA <=> Enzyme N6-(S-propyldihydrolipoyl)lysine. Propanoyl-CoA + Enzyme N6-(dihydrolipoyl)lysine <=> CoA + Enzyme N6-(S-propyldihydrolipoyl)lysine (R10998, EC 2.3.1.168). Catalysed by 2-oxoisovalerate dehydrogenase E2 component (dihydrolipoyl transacylase): Xcel_2099, Xcel_3221.
  L-Glutamate <=> L-Glutamine. L-Glutamine + H2O <=> L-Glutamate + Ammonia (R00256, EC 3.5.1.2, 6.3.5.5). Catalysed by carbamoyl-phosphate synthase large subunit: Xcel_1712; carbamoyl-phosphate synthase small subunit: Xcel_1711; phosphoribosylformylglycinamidine synthase subunit PurQ / glutaminase: Xcel_3126.
  L-Glutamate <=> D-Glutamate (R00260, EC 5.1.1.3). Catalysed by glutamate racemase: Xcel_1058.
  2-Oxoglutarate <=> L-Glutamate. 2 L-Glutamate + NADP+ <=> L-Glutamine + 2-Oxoglutarate + NADPH + H+ (R00114, EC 1.4.1.13). Catalysed by glutamate synthase (NADPH) large chain: Xcel_1503; glutamate synthase (NADPH) small chain: Xcel_1504.
  L-Glutamate <=> (S)-1-Pyrroline-5-carboxylate. (S)-1-Pyrroline-5-carboxylate + NAD+ + 2 H2O <=> L-Glutamate + NADH + H+ (R00707, EC 1.2.1.88). Catalysed by RHH-type transcriptional regulator, proline utilization regulon repressor / proline dehydrogenase / delta 1-pyrroline-5-carboxylate dehydrogenase: Xcel_2617.
  2-Oxoglutarate <=> L-Glutamate. L-Glutamate + NAD+ + H2O <=> 2-Oxoglutarate + Ammonia + NADH + H+ (R00243, EC 1.4.1.3). Catalysed by glutamate dehydrogenase (NAD(P)+): Xcel_2621.
  L-erythro-4-Hydroxyglutamate <=> L-1-Pyrroline-3-hydroxy-5-carboxylate. L-1-Pyrroline-3-hydroxy-5-carboxylate + NAD+ + 2 H2O <=> L-erythro-4-Hydroxyglutamate + NADH + H+ (R04444, EC 1.2.1.88). Catalysed by RHH-type transcriptional regulator, proline utilization regulon repressor / proline dehydrogenase / delta 1-pyrroline-5-carboxylate dehydrogenase: Xcel_2617.
  L-erythro-4-Hydroxyglutamate <=> L-1-Pyrroline-3-hydroxy-5-carboxylate. L-1-Pyrroline-3-hydroxy-5-carboxylate + NADP+ + 2 H2O <=> L-erythro-4-Hydroxyglutamate + NADPH + H+ (R04445, EC 1.2.1.88). Catalysed by RHH-type transcriptional regulator, proline utilization regulon repressor / proline dehydrogenase / delta 1-pyrroline-5-carboxylate dehydrogenase: Xcel_2617.
  L-erythro-4-Hydroxyglutamate <=> L-4-Hydroxyglutamate semialdehyde. L-erythro-4-Hydroxyglutamate + NADH + H+ <=> L-4-Hydroxyglutamate semialdehyde + NAD+ + H2O (R05051, EC 1.2.1.88). Catalysed by RHH-type transcriptional regulator, proline utilization regulon repressor / proline dehydrogenase / delta 1-pyrroline-5-carboxylate dehydrogenase: Xcel_2617.
  Glycine <=> L-Threonine. L-Threonine <=> Glycine + Acetaldehyde (R00751, EC 4.1.2.48). Catalysed by threonine aldolase: Xcel_0112.
  L-Aspartate <=> D-Aspartate (R00491, EC 5.1.1.13). Catalysed by aspartate racemase: Xcel_1886.
  (S)-Lactate <=> Acetate. (S)-Lactate + Oxygen <=> Acetate + CO2 + H2O (R00319, EC 1.13.12.4). Catalysed by lactate 2-monooxygenase: Xcel_1699.
  Acetate <=> Acetyl adenylate. ATP + Acetate <=> Diphosphate + Acetyl adenylate (R00316, EC 6.2.1.1). Catalysed by acetyl-CoA synthetase: Xcel_0318.
  Acetyl adenylate <=> Acetyl-CoA. Acetyl adenylate + CoA <=> AMP + Acetyl-CoA (R00236, EC 6.2.1.1). Catalysed by acetyl-CoA synthetase: Xcel_0318.
  Acetaldehyde <=> Acetate. Acetaldehyde + NADP+ + H2O <=> Acetate + NADPH + H+ (R00711, EC 1.2.1.-). Catalysed by aldehyde dehydrogenase: Xcel_0913.
  Pyruvate <=> Acetyl-CoA. Pyruvate + CoA + NAD+ <=> Acetyl-CoA + CO2 + NADH + H+ (R00209, EC 1.2.1.104). Catalysed by pyruvate dehydrogenase E1 component: Xcel_2132; dihydrolipoyl dehydrogenase: Xcel_2352; pyruvate dehydrogenase E2 component (dihydrolipoyllysine-residue acetyltransferase): Xcel_2030.
  Pyruvate <=> Acetyl-CoA. Acetyl-CoA + Formate <=> CoA + Pyruvate (R00212, EC 2.3.1.54). Catalysed by formate C-acetyltransferase: Xcel_1895.
  Pyruvate <=> (S)-Lactate. (S)-Lactate + NAD+ <=> Pyruvate + NADH + H+ (R00703, EC 1.1.1.27). Catalysed by L-lactate dehydrogenase: Xcel_1257.
  Pyruvate <=> L-Cysteine. L-Cysteine + H2O <=> Hydrogen sulfide + Pyruvate + Ammonia (R00782, EC 4.4.1.13). Catalysed by cysteine-S-conjugate beta-lyase: Xcel_0696.
  L-Cystine <=> Thiocysteine. L-Cystine + H2O <=> Pyruvate + Ammonia + Thiocysteine (R02408, EC 4.4.1.13). Catalysed by cysteine-S-conjugate beta-lyase: Xcel_0696.
  D-Alanine <=> D-Alanyl-D-alanine. ATP + 2 D-Alanine <=> ADP + Orthophosphate + D-Alanyl-D-alanine (R01150, EC 6.3.2.4). Catalysed by D-alanine-D-alanine ligase: Xcel_2285, Xcel_3371.
  Pyruvate <=> Mercaptopyruvate. Mercaptopyruvate + Thioredoxin <=> Hydrogen sulfide + Pyruvate + Thioredoxin disulfide (R03105, EC 2.8.1.2). Catalysed by thiosulfate/3-mercaptopyruvate sulfurtransferase: Xcel_0677, Xcel_0912.
  L-Cysteine + [Enzyme]-cysteine <=> [Enzyme]-S-sulfanylcysteine. [Enzyme]-cysteine + L-Cysteine <=> [Enzyme]-S-sulfanylcysteine + L-Alanine (R07460, EC 2.8.1.7). Catalysed by cysteine desulfurase: Xcel_0347, Xcel_2409.
  Phosphoenolpyruvate <=> Pyruvate. Nucleoside triphosphate + Pyruvate <=> NDP + Phosphoenolpyruvate (R02320, EC 2.7.1.40). Catalysed by pyruvate kinase: Xcel_1505.
  Phosphoenolpyruvate <=> Enolpyruvoyl-2-diphospho-5'-guanosine. Phosphoenolpyruvate + GTP <=> Enolpyruvoyl-2-diphospho-5'-guanosine + Diphosphate (R12646, EC 2.7.7.105). Catalysed by 2-phospho-L-lactate/phosphoenolpyruvate guanylyltransferase: Xcel_3010.
  Enolpyruvoyl-2-diphospho-5'-guanosine <=> Dehydro coenzyme F420-0. Enolpyruvoyl-2-diphospho-5'-guanosine + 7,8-Didemethyl-8-hydroxy-5-deazariboflavin <=> GMP + Dehydro coenzyme F420-0 (R12648, EC 2.7.8.28). Catalysed by LPPG:FO 2-phospho-L-lactate transferase: Xcel_3009.
  Oxaloacetate <=> L-Aspartate. L-Aspartate + H2O + Oxygen <=> Oxaloacetate + Ammonia + Hydrogen peroxide (R00357, EC 1.4.3.16). Catalysed by L-aspartate oxidase: Xcel_0349.
  2-Oxoglutarate <=> Succinyl-CoA. 2-Oxoglutarate + CoA + NAD+ <=> Succinyl-CoA + CO2 + NADH + H+ (R08549, EC 1.2.1.105). Catalysed by dihydrolipoyl dehydrogenase: Xcel_2352; multifunctional 2-oxoglutarate metabolism enzyme: Xcel_2487.
  D-Glutamate <=> D-Glutamine. D-Glutamine + H2O <=> D-Glutamate + Ammonia (R01579, EC 3.5.1.2). Catalysed by phosphoribosylformylglycinamidine synthase subunit PurQ / glutaminase: Xcel_3126.
  2-Hydroxy-6-oxoocta-2,4,7-trienoate <=> 3-Vinylcatechol. 3-Vinylcatechol + Oxygen <=> 2-Hydroxy-6-oxoocta-2,4,7-trienoate (R05404, EC 1.13.11.2). Catalysed by catechol 2,3-dioxygenase: Xcel_0337.
  2-Methylpropanoyl-CoA <=> 2-Methylprop-2-enoyl-CoA. 2-Methylpropanoyl-CoA + Acceptor <=> 2-Methylprop-2-enoyl-CoA + Reduced acceptor (R02661, EC 1.3.8.5, 1.3.8.7). Catalysed by acyl-CoA dehydrogenase: Xcel_1042; short-chain 2-methylacyl-CoA dehydrogenase: Xcel_2102.
  2-Methylpropanoyl-CoA <=> [Dihydrolipoyllysine-residue (2-methylpropanoyl)transferase] S-(2-methylpropanoyl)dihydrolipoyllysine. 2-Methylpropanoyl-CoA + Enzyme N6-(dihydrolipoyl)lysine <=> CoA + [Dihydrolipoyllysine-residue (2-methylpropanoyl)transferase] S-(2-methylpropanoyl)dihydrolipoyllysine (R02662, EC 2.3.1.168). Catalysed by 2-oxoisovalerate dehydrogenase E2 component (dihydrolipoyl transacylase): Xcel_2099, Xcel_3221.
  2-Phenylacetamide <=> Phenylacetic acid. 2-Phenylacetamide + H2O <=> Phenylacetic acid + Ammonia (R02540, EC 3.5.1.4). Catalysed by amidase: Xcel_3117.
  3-Fumarylpyruvate <=> Fumarate + Pyruvate. 3-Fumarylpyruvate + H2O <=> Fumarate + Pyruvate (R01085, EC 3.7.1.5). Catalysed by acylpyruvate hydrolase: Xcel_0305.
  L-Phenylalanine <=> 2-Phenylacetamide. L-Phenylalanine + Oxygen <=> 2-Phenylacetamide + CO2 (R00698, EC 1.11.1.21). Catalysed by catalase-peroxidase: Xcel_3312.
  Mandelonitrile <=> Prunasin. Prunasin + H2O <=> Mandelonitrile + D-Glucose (R02558, EC 3.2.1.21). Catalysed by beta-glucosidase: Xcel_0928, Xcel_1195; beta-glucosidase: Xcel_2440, Xcel_2614.
  Prunasin <=> Amygdalin. Prunasin + D-Glucose <=> Amygdalin + H2O (R02985, EC 3.2.1.21). Catalysed by beta-glucosidase: Xcel_0928, Xcel_1195; beta-glucosidase: Xcel_2440, Xcel_2614.
  Quercetin <=> Isoquercitrin. Isoquercitrin + H2O <=> Quercetin + beta-D-Glucose (R13065, EC 3.2.1.21). Catalysed by beta-glucosidase: Xcel_0928, Xcel_1195; beta-glucosidase: Xcel_2440, Xcel_2614.
  4-Coumaryl alcohol <=> p-Hydroxyphenyl lignin (R04007, EC 1.11.1.21). Catalysed by catalase-peroxidase: Xcel_3312.
  Coniferyl alcohol <=> Guaiacyl lignin (R02596, EC 1.11.1.21). Catalysed by catalase-peroxidase: Xcel_3312.
  Sinapyl alcohol <=> Syringyl lignin (R03919, EC 1.11.1.21). Catalysed by catalase-peroxidase: Xcel_3312.
  Itaconate <=> Itaconyl-CoA. ATP + Itaconate + CoA <=> ADP + Orthophosphate + Itaconyl-CoA (R02404, EC 6.2.1.5). Catalysed by succinyl-CoA synthetase alpha subunit: Xcel_0728; succinyl-CoA synthetase beta subunit: Xcel_0727.
  D-Fructose 6-phosphate <=> D-Fructose 1,6-bisphosphate. Diphosphate + D-Fructose 6-phosphate <=> Orthophosphate + D-Fructose 1,6-bisphosphate (R00764, EC 2.7.1.90). Catalysed by diphosphate-dependent phosphofructokinase: Xcel_1999; ATP-dependent phosphofructokinase / diphosphate-dependent phosphofructokinase: Xcel_1514.
  GTP <=> Guanosine 3'-diphosphate 5'-triphosphate. ATP + GTP <=> AMP + Guanosine 3'-diphosphate 5'-triphosphate (R00429, EC 2.7.6.5). Catalysed by GTP diphosphokinase / guanosine-3',5'-bis(diphosphate) 3'-diphosphatase: Xcel_1673; GTP pyrophosphokinase: Xcel_2232.
